Citrobacter koseri ATCC BAA-895 (cgj-tang/MAMBO_MCMC_run): Cell Envelope Biosynthesis
Organism: Citrobacter koseri
56 reactions and 33 genes.
The model file names no subsystems; reactions are grouped by the subsystem or pathway that their identifiers have in BiGG, VMH, KEGG or MetaCyc, so a group may be only a fragment of its pathway.

reaction | equation | compartment | EC | gene rule | PMID
3OAR40: 3-oxoacyl-[acyl-carrier-protein] reductase (n-C4:0) | Acetoacetyl-ACP + H+ + NADPH <=> (3R)-3-Hydroxyacyl-[acyl-carrier protein] + NADP+ | cytosol | 1.1.1.100 | 6666666.58943.peg.1691 or 6666666.58943.peg.745 or 6666666.58943.peg.316 or 6666666.58943.peg.3221 | -
3HAD40: 3-hydroxyacyl-[acyl-carrier-protein] dehydratase (n-C4:0) | (3R)-3-Hydroxyacyl-[acyl-carrier protein] => But-2-enoyl-[acyl-carrier protein] + H2O | cytosol | 4.2.1.59 | 6666666.58943.peg.2744 or 6666666.58943.peg.1819 | -
EAR40x: enoyl-[acyl-carrier-protein] reductase (NADH) (n-C4:0) | But-2-enoyl-[acyl-carrier protein] + H+ + NADH => Butyryl-ACP (n-C4:0ACP) + NAD+ | cytosol | 1.3.1.9 | 6666666.58943.peg.1195 | -
3OAS60: 3-oxoacyl-[acyl-carrier-protein] synthase (n-C6:0) | Butyryl-ACP (n-C4:0ACP) + H+ + Malonyl-[acyl-carrier protein] => 3-Oxohexanoyl-[acyl-carrier protein] + acyl carrier protein + CO2 | cytosol | 2.3.1.41 | (6666666.58943.peg.1693 and 6666666.58943.peg.1689) or 6666666.58943.peg.397 | -
3OAR60: 3-oxoacyl-[acyl-carrier-protein] reductase (n-C6:0) | 3-Oxohexanoyl-[acyl-carrier protein] + H+ + NADPH <=> (R)-3-Hydroxyhexanoyl-[acyl-carrier protein] + NADP+ | cytosol | 1.1.1.100 | 6666666.58943.peg.1691 or 6666666.58943.peg.745 or 6666666.58943.peg.316 or 6666666.58943.peg.3221 | -
3HAD60: 3-hydroxyacyl-[acyl-carrier-protein] dehydratase (n-C6:0) | (R)-3-Hydroxyhexanoyl-[acyl-carrier protein] => H2O + trans-Hex-2-enoyl-[acyl-carrier protein] | cytosol | 4.2.1.59 | 6666666.58943.peg.2744 or 6666666.58943.peg.1819 | -
EAR60x: enoyl-[acyl-carrier-protein] reductase (NADH) (n-C6:0) | H+ + NADH + trans-Hex-2-enoyl-[acyl-carrier protein] => Hexanoyl-ACP (n-C6:0ACP) + NAD+ | cytosol | 1.3.1.9 | 6666666.58943.peg.1195 | -
3OAS80: 3-oxoacyl-[acyl-carrier-protein] synthase (n-C8:0) | H+ + Hexanoyl-ACP (n-C6:0ACP) + Malonyl-[acyl-carrier protein] => 3-Oxooctanoyl-[acyl-carrier protein] + acyl carrier protein + CO2 | cytosol | 2.3.1.41 | (6666666.58943.peg.1693 and 6666666.58943.peg.1689) or 6666666.58943.peg.397 | -
3OAR80: 3-oxoacyl-[acyl-carrier-protein] reductase (n-C8:0) | 3-Oxooctanoyl-[acyl-carrier protein] + H+ + NADPH <=> (R)-3-Hydroxyoctanoyl-[acyl-carrier protein] + NADP+ | cytosol | 1.1.1.100 | 6666666.58943.peg.1691 or 6666666.58943.peg.745 or 6666666.58943.peg.316 or 6666666.58943.peg.3221 | -
3HAD80: 3-hydroxyacyl-[acyl-carrier-protein] dehydratase (n-C8:0) | (R)-3-Hydroxyoctanoyl-[acyl-carrier protein] => H2O + trans-Oct-2-enoyl-[acyl-carrier protein] | cytosol | 4.2.1.59 | 6666666.58943.peg.1819 or 6666666.58943.peg.2744 | -
EAR80x: enoyl-[acyl-carrier-protein] reductase (NADH) (n-C8:0) | H+ + NADH + trans-Oct-2-enoyl-[acyl-carrier protein] => NAD+ + Octanoyl-ACP (n-C8:0ACP) | cytosol | 1.3.1.9 | 6666666.58943.peg.1195 | -
3OAS100: 3-oxoacyl-[acyl-carrier-protein] synthase (n-C10:0) | H+ + Malonyl-[acyl-carrier protein] + Octanoyl-ACP (n-C8:0ACP) => 3-Oxodecanoyl-[acyl-carrier protein] + acyl carrier protein + CO2 | cytosol | 2.3.1.41 | (6666666.58943.peg.1693 and 6666666.58943.peg.1689) or 6666666.58943.peg.397 | -
3OAR100: 3-oxoacyl-[acyl-carrier-protein] reductase (n-C10:0) | 3-Oxodecanoyl-[acyl-carrier protein] + H+ + NADPH <=> (R)-3-Hydroxydecanoyl-[acyl-carrier protein] + NADP+ | cytosol | 1.1.1.100 | 6666666.58943.peg.1691 or 6666666.58943.peg.745 or 6666666.58943.peg.316 or 6666666.58943.peg.3221 | -
3HAD100: 3-hydroxyacyl-[acyl-carrier-protein] dehydratase (n-C10:0) | (R)-3-Hydroxydecanoyl-[acyl-carrier protein] => H2O + trans-Dec-2-enoyl-[acyl-carrier protein] | cytosol | 4.2.1.59 | 6666666.58943.peg.1819 or 6666666.58943.peg.2744 | -
EAR100x: enoyl-[acyl-carrier-protein] reductase (NADH) (n-C10:0) | H+ + NADH + trans-Dec-2-enoyl-[acyl-carrier protein] => Decanoyl-ACP (n-C10:0ACP) + NAD+ | cytosol | 1.3.1.9 | 6666666.58943.peg.1195 | -
3OAS120: 3-oxoacyl-[acyl-carrier-protein] synthase (n-C12:0) | Decanoyl-ACP (n-C10:0ACP) + H+ + Malonyl-[acyl-carrier protein] => 3-Oxododecanoyl-[acyl-carrier protein] + acyl carrier protein + CO2 | cytosol | 2.3.1.41 | (6666666.58943.peg.1693 and 6666666.58943.peg.1689) or 6666666.58943.peg.397 | -
3OAR120: 3-oxoacyl-[acyl-carrier-protein] reductase (n-C12:0) | 3-Oxododecanoyl-[acyl-carrier protein] + H+ + NADPH <=> (R)-3-Hydroxydodecanoyl-[acyl-carrier protein] + NADP+ | cytosol | 1.1.1.100 | 6666666.58943.peg.1691 or 6666666.58943.peg.745 or 6666666.58943.peg.316 or 6666666.58943.peg.3221 | -
3HAD120: 3-hydroxyacyl-[acyl-carrier-protein] dehydratase (n-C12:0) | (R)-3-Hydroxydodecanoyl-[acyl-carrier protein] => H2O + trans-Dodec-2-enoyl-[acyl-carrier protein] | cytosol | 4.2.1.59 | 6666666.58943.peg.2744 or 6666666.58943.peg.1819 | -
EAR120x: enoyl-[acyl-carrier-protein] reductase (NADH) (n-C12:0) | H+ + NADH + trans-Dodec-2-enoyl-[acyl-carrier protein] => Dodecanoyl-ACP (n-C12:0ACP) + NAD+ | cytosol | 1.3.1.9 | 6666666.58943.peg.1195 | -
3OAS140: 3-oxoacyl-[acyl-carrier-protein] synthase (n-C14:0) | Dodecanoyl-ACP (n-C12:0ACP) + H+ + Malonyl-[acyl-carrier protein] => 3-Oxotetradecanoyl-[acyl-carrier protein] + acyl carrier protein + CO2 | cytosol | 2.3.1.41 | (6666666.58943.peg.1693 and 6666666.58943.peg.1689) or 6666666.58943.peg.397 | -
3OAR140: 3-oxoacyl-[acyl-carrier-protein] reductase (n-C14:0) | 3-Oxotetradecanoyl-[acyl-carrier protein] + H+ + NADPH <=> (R)-3-Hydroxytetradecanoyl-[acyl-carrier protein] + NADP+ | cytosol | 1.1.1.100 | 6666666.58943.peg.1691 or 6666666.58943.peg.745 or 6666666.58943.peg.316 or 6666666.58943.peg.3221 | -
3HAD140: 3-hydroxyacyl-[acyl-carrier-protein] dehydratase (n-C14:0) | (R)-3-Hydroxytetradecanoyl-[acyl-carrier protein] => H2O + trans-Tetradec-2-enoyl-[acyl-carrier protein] | cytosol | 4.2.1.59 | 6666666.58943.peg.2744 or 6666666.58943.peg.1819 | -
EAR140x: enoyl-[acyl-carrier-protein] reductase (NADH) (n-C14:0) | H+ + NADH + trans-Tetradec-2-enoyl-[acyl-carrier protein] => Myristoyl-ACP (n-C14:0ACP) + NAD+ | cytosol | 1.3.1.9 | 6666666.58943.peg.1195 | -
3OAS160: 3-oxoacyl-[acyl-carrier-protein] synthase (n-C16:0) | H+ + Malonyl-[acyl-carrier protein] + Myristoyl-ACP (n-C14:0ACP) => 3-Oxohexadecanoyl-[acyl-carrier protein] + acyl carrier protein + CO2 | cytosol | 2.3.1.41 | (6666666.58943.peg.1693 and 6666666.58943.peg.1689) or 6666666.58943.peg.397 | -
3OAR160: 3-oxoacyl-[acyl-carrier-protein] reductase (n-C16:0) | 3-Oxohexadecanoyl-[acyl-carrier protein] + H+ + NADPH <=> R-3-hydroxypalmitoyl-[acyl-carrier protein] + NADP+ | cytosol | 1.1.1.100 | 6666666.58943.peg.1691 or 6666666.58943.peg.745 or 6666666.58943.peg.316 or 6666666.58943.peg.3221 | -
3HAD160: 3-hydroxyacyl-[acyl-carrier-protein] dehydratase (n-C16:0) | R-3-hydroxypalmitoyl-[acyl-carrier protein] => H2O + trans-Hexadec-2-enoyl-[acyl-carrier protein] | cytosol | 4.2.1.59 | 6666666.58943.peg.1819 or 6666666.58943.peg.2744 | -
EAR160x: enoyl-[acyl-carrier-protein] reductase (NADH) (n-C16:0) | H+ + NADH + trans-Hexadec-2-enoyl-[acyl-carrier protein] => NAD+ + Palmitoyl-ACP (n-C16:0ACP) | cytosol | 1.3.1.9 | 6666666.58943.peg.1195 | -
3OAS180: 3-oxoacyl-[acyl-carrier-protein] synthase (n-C18:0) | H+ + Malonyl-[acyl-carrier protein] + Palmitoyl-ACP (n-C16:0ACP) => 3-Oxooctadecanoyl-[acyl-carrier protein] + acyl carrier protein + CO2 | cytosol | 2.3.1.41 | 6666666.58943.peg.1693 and 6666666.58943.peg.1689 | -
3OAR180: 3-oxoacyl-[acyl-carrier-protein] reductase (n-C18:0) | 3-Oxooctadecanoyl-[acyl-carrier protein] + H+ + NADPH <=> (R)-3-Hydroxyoctadecanoyl-[acyl-carrier protein] + NADP+ | cytosol | 1.1.1.100 | 6666666.58943.peg.1691 or 6666666.58943.peg.745 or 6666666.58943.peg.316 or 6666666.58943.peg.3221 | -
3HAD180: 3-hydroxyacyl-[acyl-carrier-protein] dehydratase (n-C18:0) | (R)-3-Hydroxyoctadecanoyl-[acyl-carrier protein] => H2O + trans-octadec-2-enoyl-[acyl-carrier protein] | cytosol | 4.2.1.59 | 6666666.58943.peg.2744 | -
EAR180x: enoyl-[acyl-carrier-protein] reductase (NADH) (n-C18:0) | H+ + NADH + trans-octadec-2-enoyl-[acyl-carrier protein] => NAD+ + Octadecanoyl-ACP (n-C18:0ACP) | cytosol | 1.3.1.9 | 6666666.58943.peg.1195 | -
AACPS7: acyl-[acyl-carrier-protein] synthetase  (n-C12:0) | acyl carrier protein + ATP + laurate => AMP + Dodecanoyl-ACP (n-C12:0ACP) + Diphosphate | cytosol | 6.2.1.20 | - | -
ETHAAL: Ethanolamine ammonia-lyase | etha => acetaldehyde + Ammonium | cytosol | 4.3.1.7 | 6666666.58943.peg.300 or 6666666.58943.peg.299 | -
G1PACT: glucosamine-1-phosphate N-acetyltransferase | Acetyl-CoA + D-Glucosamine 1-phosphate => N-Acetyl-D-glucosamine 1-phosphate + CoA + H+ | cytosol | 2.3.1.157 | 6666666.58943.peg.60 | -
UAGDP: UDP-N-acetylglucosamine diphosphorylase | N-Acetyl-D-glucosamine 1-phosphate + H+ + UTP => Diphosphate + UDP-N-acetyl-alpha-D-glucosamine(2-) | cytosol | 2.7.7.23 | 6666666.58943.peg.60 | -
ACGAMT: UDP-N-acetylglucosamine:undecaprenylphosphate N-acetylglucosamine -1-phosphate transferase | UDP-N-acetyl-alpha-D-glucosamine(2-) + Undecaprenyl phosphate => UMP + Undecaprenyl diphospho N-acetyl-glucosamine | cytosol | 2.7.8.33 | 6666666.58943.peg.107 | -
UAG2E: UDP-N-acetylglucosamine 2-epimerase | UDP-N-acetyl-alpha-D-glucosamine(2-) <=> UDP-N-acetyl-D-mannosamine | cytosol | 5.1.3.14 | 6666666.58943.peg.109 | -
UAGPT3: UDP-N-acetylglucosamine-N-acetylmuramyl-(pentapeptide)pyrophosphoryl-undecaprenol N-acetylglucosamine transferase | UDP-N-acetyl-alpha-D-glucosamine(2-) + Undecaprenyl-diphospho-N-acetylmuramoyl-L-alanyl-D-glutamyl-meso-2,6-diaminopimeloyl-D-alanyl-D-alanine => H+ + Undecaprenyl-diphospho-N-acetylmuramoyl-(N-acetylglucosamine)-L-ala-D-glu-meso-2,6-diaminopimeloyl-D-ala-D-ala + UDP | cytosol | 2.4.1.227 | 6666666.58943.peg.2838 | -
G1PTT: glucose-1-phosphate thymidylyltransferase | dTTP + D-Glucose 1-phosphate + H+ => dTDP-glucose(2-) + Diphosphate | cytosol | 2.7.7.24 | 6666666.58943.peg.112 | -
TDPGDH: dTDPglucose 4,6-dehydratase | dTDP-glucose(2-) => dTDP-4-dehydro-6-deoxy-alpha-D-glucose(2-) + H2O | cytosol | 4.2.1.46 | 6666666.58943.peg.111 | -
TDPDRE: dTDP-4-dehydrorhamnose 3,5-epimerase | dTDP-4-dehydro-6-deoxy-alpha-D-glucose(2-) => dTDP-4-dehydro-6-deoxy-L-mannose(2-) | cytosol | 5.1.3.13 | - | -
GF6PTA: glutamine-fructose-6-phosphate transaminase | D-Fructose 6-phosphate + L-glutamine => D-Glucosamine 6-phosphate + L-glutamate(1-) | cytosol | 2.6.1.16 | 6666666.58943.peg.59 | -
PGAMT: phosphoglucosamine mutase | D-Glucosamine 1-phosphate <=> D-Glucosamine 6-phosphate | cytosol | 5.4.2.10 | 6666666.58943.peg.3940 | -
GLUR: glutamate racemase | D-Glutamate <=> L-glutamate(1-) | cytosol | 5.1.1.3 | 6666666.58943.peg.2604 | -
MAN1PT2: mannose-1-phosphate guanylyltransferase (GDP) | GDP + H+ + D-Mannose 1-phosphate => GDP-alpha-D-mannose(2-) + phosphate | cytosol | 2.7.7.22 | 6666666.58943.peg.646 | -
GMAND: GDP-D-mannose dehydratase | GDP-alpha-D-mannose(2-) => GDP-4-dehydro-6-deoxy-alpha-D-mannose(2-) + H2O | cytosol | 4.2.1.47 | 6666666.58943.peg.642 | -
MI1PP: myo-inositol 1-phosphatase | H2O + 1D-myo-inositol 1-phosphate(2-) => myo-inositol + phosphate | cytosol | 3.1.3.25 | 6666666.58943.peg.211 | -
TDPADGAT: dTDP-4-amino-4,6-dideoxy-D-glucose acetyltransferase | Acetyl-CoA + dTDP-4-amino-4,6-dideoxy-D-galactose => CoA + dTDP-4-acetamido-4,6-dideoxy-D-galactose + H+ | cytosol | 2.3.1.210 | 6666666.58943.peg.113 | -
UAPGR: UDP-N-acetylenolpyruvoylglucosamine reductase | H+ + NADPH + UDP-N-acetyl-3-O-(1-carboxyvinyl)-D-glucosamine => NADP+ + UDP-N-acetylmuramate | cytosol | 1.1.1.158 | 6666666.58943.peg.2602 | -
UAMAS: UDP-N-acetylmuramoyl-L-alanine synthetase | L-alanine + ATP + UDP-N-acetylmuramate => ADP + H+ + phosphate + UDP-N-acetylmuramoyl-L-alanine | cytosol | 6.3.2.8 | 6666666.58943.peg.2837 | -
UAMAGS: UDP-N-acetylmuramoyl-L-alanyl-D-glutamate synthetase | ATP + D-Glutamate + UDP-N-acetylmuramoyl-L-alanine => ADP + H+ + phosphate + UDP-N-acetylmuramoyl-L-alanyl-D-glutamate | cytosol | 6.3.2.9 | 6666666.58943.peg.2840 | -
UAAGDS: UDP-N-acetylmuramoyl-L-alanyl-D-glutamyl-meso-2,6-diaminopimelate synthetase | meso-2,6-Diaminoheptanedioate + ATP + UDP-N-acetylmuramoyl-L-alanyl-D-glutamate => ADP + H+ + phosphate + UDP-N-acetylmuramoyl-L-alanyl-D-gamma-glutamyl-meso-2,6-diaminopimelate | cytosol | 6.3.2.13 | 6666666.58943.peg.2843 | -
UGMDDS: UDP-N-acetylmuramoyl-L-alanyl-D-glutamyl-meso-2,6-diaminopimeloyl-D-alanyl-D-alanine synthetase | D-Alanyl-D-alanine + ATP + UDP-N-acetylmuramoyl-L-alanyl-D-gamma-glutamyl-meso-2,6-diaminopimelate => ADP + H+ + phosphate + UDP-N-acetylmuramoyl-L-alanyl-D-glutamyl-meso-2,6-diaminopimeloyl-D-alanyl-D-alanine | cytosol | 6.3.2.15 | 6666666.58943.peg.2842 | -
PAPPT3: phospho-N-acetylmuramoyl-pentapeptide-transferase (meso-2,6-diaminopimelate) | Undecaprenyl phosphate + UDP-N-acetylmuramoyl-L-alanyl-D-glutamyl-meso-2,6-diaminopimeloyl-D-alanyl-D-alanine => Undecaprenyl-diphospho-N-acetylmuramoyl-L-alanyl-D-glutamyl-meso-2,6-diaminopimeloyl-D-alanyl-D-alanine + UMP | cytosol | 2.7.8.13 | 6666666.58943.peg.2841 | -
UDCPDP: undecaprenyl-diphosphatase | H2O + Undecaprenyl diphosphate => H+ + phosphate + Undecaprenyl phosphate | cytosol | 3.6.1.27 | 6666666.58943.peg.3831 | -
UDPGALM: UDPgalactopyranose mutase | UDP-D-galactose(2-) => UDP-D-galacto-1,4-furanose | cytosol | 5.4.99.9 | 6666666.58943.peg.658 | -